One subsystem of SRR9206141.asm1 (Gibbons-Lab/2021_microbiome_course_data), a genome-scale metabolic model of an organism or community that the file does not name: 8 reactions and 7 genes.
The model file names no subsystems; reactions are grouped by the subsystem or pathway that their identifiers have in BiGG, VMH, KEGG or MetaCyc, so a group may be only a fragment of its pathway.

reaction | equation | compartment | EC | gene rule | PMID
Acetolactate synthase | H+ + Pyruvate + Thiamine diphosphate -> CO2 + Hydroxy ethyl Thiamin diphosphate | cytosol | 2.2.1.6 | k141_64_28 | -
FADH2 dehydrogenase (menaquinone 7 as acceptor) | FADH2 + Menaquinone 7 -> FAD + Menaquinol 7 | cytosol | - | k141_53_8 | -
Isocitrate:NADP+ oxidoreductase (decarboxylating) | Isocitrate + NADP+ <-> H+ + NADPH + Oxalosuccinate | cytosol | - | k141_58_5 | -
Oxalosuccinate carboxy-lyase (2-oxoglutarate-forming) | H+ + Oxalosuccinate -> 2-Oxoglutarate + CO2 | cytosol | - | k141_58_5 | -
Phosphofructokinase (s7p) | ATP + Sedoheptulose 7-phosphate -> ADP + Sedoheptulose 1,7-bisphosphate + H+ | cytosol | - | k141_131_12 | -
Pyruvate:menaquinone oxidoreductase | H2O + Menaquinone 7 + Pyruvate -> Acetate + CO2 + Menaquinol 7 | cytosol | - | k141_65_289 | -
Acetyl-CoA synthetase | Acetate + ATP + CoA -> Acetyl-CoA + AMP + Diphosphate | cytosol | - | k141_80_23 | -
Succinate dehydrogenase dehydrogenase (menaquinone 8 as acceptor) | FAD + 2 H+ + Menaquinone 7 + Succinate -> FADH2 + Fumarate + Menaquinol 7 | cytosol | - | k141_32_68 | -

Genes: k141_64_28, k141_80_23, k141_53_8, k141_58_5, k141_131_12, k141_65_289, k141_32_68

Subsystem: Energy Production and Conversion